One subsystem of blankName (saracardoso/Metabolic_Models), a genome-scale metabolic model of Homo sapiens: 4034 reactions and 586 genes (part 21 of 22).

3786. Transport of 15-Hydroxy- (8Z, 11Z, 13E)-Eicosatrienoate, Active
   ATP [cytosol] + H2O [cytosol] + 15(S)-HETrE [extracellular] → 15(S)-HETrE [cytosol] + ADP [cytosol] + H+ [cytosol] + Pi [cytosol]
   Genes: SLC27A5 or SLC27A6 or SLC27A1 or SLC27A2 or SLC27A3 or SLC27A4
   Evidence: PMID 16868315, 17901542, 16357361, 17495600 Closed in the default model.

3787. Transport of 15(S)-HEPE, Active Transport
   15(S)-HEPE [cytosol] + ATP [cytosol] + H2O [cytosol] → ADP [cytosol] + H+ [cytosol] + Pi [cytosol] + 15(S)-HEPE [extracellular]
   Evidence: PMID 24653705, 9831619, 5555776, 23104810 Closed in the default model.

3788. Transport of 15(S)-HEPE, Diffusion
   15(S)-HEPE [extracellular] → 15(S)-HEPE [cytosol]
   Evidence: PMID 17494091, 17164132, 8593700

3789. Transport of 14, 15-DIHETE, Active Transport
   14,15-DiHETE [cytosol] + ATP [cytosol] + H2O [cytosol] → ADP [cytosol] + H+ [cytosol] + Pi [cytosol] + 14,15-DiHETE [extracellular]
   Evidence: PMID 24653705, 9831619, 5555776, 23104810 Closed in the default model.

3790. Transport of 14, 15-DIHETE, Diffusion
   14,15-DiHETE [extracellular] → 14,15-DiHETE [cytosol]
   Evidence: PMID 17494091, 17164132, 8593700

3791. Malonate Transport, Antiport with Chloride
   chloride [extracellular] + malonate [cytosol] → chloride [cytosol] + malonate [extracellular]
   Evidence: PMID 3627105 Closed in the default model.

3792. Transport of L-Cysteate, Taurine Transport System
   chloride [extracellular] + 2 Na+ [extracellular] + L-cysteate [extracellular] → chloride [cytosol] + L-cysteate [cytosol] + 2 Na+ [cytosol]
   Evidence: PMID 4716833 Closed in the default model.

3793. Transport of L-Cysteate, Diffusion
   L-cysteate [cytosol] → L-cysteate [mitochondria]

3794. Secretion of P-Cresol Sulfate
   P-Cresol Sulfate [cytosol] → P-Cresol Sulfate [extracellular]
   Evidence: PMID 21343587 Closed in the default model.

3795. Uptake of P-Cresol Sulfate
   P-Cresol Sulfate [extracellular] → P-Cresol Sulfate [cytosol]
   Evidence: PMID 21343587 Closed in the default model.

3796. 3-Hydroxycinnamic Acid Uptake
   3-Hydroxycinnamic Acid [extracellular] → 3-Hydroxycinnamic Acid [cytosol]
   Evidence: PMID 12904817 Closed in the default model.

3797. 3-Hydroxycinanmic Acid Secretion
   3-Hydroxycinnamic Acid [cytosol] → 3-Hydroxycinnamic Acid [extracellular]
   Evidence: PMID 12904817 Closed in the default model.

3798. 3-Hydroxyphenylpropionic Acid Uptake
   3-Hydroxyphenylpropionic Acid (3-Hppa) [extracellular] → 3-Hydroxyphenylpropionic Acid (3-Hppa) [cytosol]
   Evidence: PMID 12904817, 12663291 Closed in the default model.

3799. 3-Hydroxyphenylpropionic Acid Secretion
   3-Hydroxyphenylpropionic Acid (3-Hppa) [cytosol] → 3-Hydroxyphenylpropionic Acid (3-Hppa) [extracellular]
   Evidence: PMID 12904817, 12663291 Closed in the default model.

3800. Transport of L-Normetanephrine
   normetanephrine [extracellular] → normetanephrine [cytosol]
   Evidence: PMID 24870542 Closed in the default model.

3801. L-Normetanephrine Seceretion via Secretory Vesicle (ATP Driven)
   2 ATP [cytosol] + 2 H2O [cytosol] + 3 normetanephrine [cytosol] → 2 ADP [cytosol] + 2 H+ [cytosol] + 2 Pi [cytosol] + 3 normetanephrine [extracellular]
   Evidence: PMID 21749716
   MetaNetX MNXR102002

3802. N-Acetylneuraminate Proton Symport, EC 3.1.4.12
   H+ [extracellular] + N-acetylneuraminate [extracellular] → H+ [cytosol] + N-acetylneuraminate [cytosol]
   Evidence: PMID 21749716
   Rhea 28989, 28987; MetaNetX MNXR95291 Closed in the default model.

3803. N-Acetylneuraminate Export
   N-acetylneuraminate [cytosol] → N-acetylneuraminate [extracellular]
   Evidence: PMID 25901891
   Rhea 28992, 28991

3804. Transport of 1-Phosphatidyl-1D-Myo-Inositol
   PI pool [cytosol] → PI pool [extracellular]
   Evidence: PMID 8145081 Closed in the default model.

3805. Transport of 1-Phosphatidyl-1D-Myo-Inositol, Vescicular, EC 3.6.3.44, 3.6.3.1
   PI pool [extracellular] → PI pool [cytosol]
   Evidence: PMID 10856719

3806. Transport of 1-Palmitoylglycerophosphoinositol
   1-Palmitoylglycerophosphoinositol [cytosol] → 1-Palmitoylglycerophosphoinositol [extracellular]
   Evidence: PMID 8145081 Closed in the default model.

3807. Transport of 1-Palmitoylglycerophosphoinositol, Vescicular
   1-Palmitoylglycerophosphoinositol [extracellular] → 1-Palmitoylglycerophosphoinositol [cytosol]
   Evidence: PMID 10856719 Closed in the default model.

3808. Transport of 1-Arachidonoylglycerophosphoinositol
   1-Arachidonoylglycerophosphoinositol [cytosol] → 1-Arachidonoylglycerophosphoinositol [extracellular]
   Evidence: PMID 8145081 Closed in the default model.

3809. Transport of 1-Arachidonoylglycerophosphoinositol, Vescicular
   1-Arachidonoylglycerophosphoinositol [extracellular] → 1-Arachidonoylglycerophosphoinositol [cytosol]
   Evidence: PMID 10856719 Closed in the default model.

3810. Transport of 1-Stearoylglycerophosphoinositol
   1-Stearoylglycerophosphoinositol [cytosol] → 1-Stearoylglycerophosphoinositol [extracellular]
   Evidence: PMID 8145081 Closed in the default model.

3811. Transport of 1-Stearoylglycerophosphoinositol, Vescicular
   1-Stearoylglycerophosphoinositol [extracellular] → 1-Stearoylglycerophosphoinositol [cytosol]
   Evidence: PMID 10856719 Closed in the default model.

3812. Transport of 1-Docosahexenoylglycerophosphocholine (Delta 4, 7, 10, 13, 16, 19), Sn1-Lpc (22:6), EC 3.6.3.44, 3.6.3.1
   ATP [cytosol] + H2O [cytosol] + 1-Docosahexenoylglycerophosphocholine (Delta 4, 7, 10, 13, 16, 19), Sn1-Lpc (22:6) [cytosol] → ADP [cytosol] + H+ [cytosol] + Pi [cytosol] + 1-Docosahexenoylglycerophosphocholine (Delta 4, 7, 10, 13, 16, 19), Sn1-Lpc (22:6) [extracellular]
   Genes: ABCB4 or ATP8B1 or ATP8B2 or ABCA1 or ATP10A
   Evidence: PMID 9070263, 11355874, 25947375 Closed in the default model.

3813. Transport of 1-Docosahexenoylglycerophosphocholine (Delta 4, 7, 10, 13, 16, 19), Sn1-Lpc (22:6), Vescicular, EC 3.6.3.44, 3.6.3.1
   1-Docosahexenoylglycerophosphocholine (Delta 4, 7, 10, 13, 16, 19), Sn1-Lpc (22:6) [extracellular] → 1-Docosahexenoylglycerophosphocholine (Delta 4, 7, 10, 13, 16, 19), Sn1-Lpc (22:6) [cytosol]
   Evidence: PMID 10856719 Closed in the default model.

3814. Transport of 2-Linoleoylglycerophosphocholine, EC 3.6.3.44, 3.6.3.1
   ATP [cytosol] + H2O [cytosol] + 2-Linoleoylglycerophosphocholine [cytosol] → ADP [cytosol] + H+ [cytosol] + Pi [cytosol] + 2-Linoleoylglycerophosphocholine [extracellular]
   Genes: ABCB4 or ATP8B1 or ATP8B2 or ABCA1 or ATP10A
   Evidence: PMID 9070263, 11355874, 25947375 Closed in the default model.

3815. Transport of 2-Linoleoylglycerophosphocholine, Vescicular
   2-Linoleoylglycerophosphocholine [extracellular] → 2-Linoleoylglycerophosphocholine [cytosol]
   Evidence: PMID 10856719 Closed in the default model.

3816. Transport of 2-Oleoylglycerophosphocholine, EC 3.6.3.44, 3.6.3.1
   ATP [cytosol] + H2O [cytosol] + 2-Oleoylglycerophosphocholine [cytosol] → ADP [cytosol] + H+ [cytosol] + Pi [cytosol] + 2-Oleoylglycerophosphocholine [extracellular]
   Genes: ABCB4 or ATP8B1 or ATP8B2 or ABCA1 or ATP10A
   Evidence: PMID 9070263, 11355874, 25947375 Closed in the default model.

3817. Transport of 2-Oleoylglycerophosphocholine, Vescicular
   2-Oleoylglycerophosphocholine [extracellular] → 2-Oleoylglycerophosphocholine [cytosol]
   Evidence: PMID 10856719 Closed in the default model.

3818. Transport of 2-Stearoylglycerophosphocholine, EC 3.6.3.44, 3.6.3.1
   ATP [cytosol] + H2O [cytosol] + 2-Stearoylglycerophosphocholine [cytosol] → ADP [cytosol] + H+ [cytosol] + Pi [cytosol] + 2-Stearoylglycerophosphocholine [extracellular]
   Genes: ABCB4 or ATP8B1 or ATP8B2 or ABCA1 or ATP10A
   Evidence: PMID 9070263, 11355874, 25947375 Closed in the default model.

3819. Transport of 2-Stearoylglycerophosphocholine, Vescicular
   2-Stearoylglycerophosphocholine [extracellular] → 2-Stearoylglycerophosphocholine [cytosol]
   Evidence: PMID 10856719 Closed in the default model.

3820. Transport of 1-Arachidonoyl-Glycero-3-Phosphocholine, EC 3.6.3.44, 3.6.3.1
   ATP [cytosol] + H2O [cytosol] + 1-Arachidonoyl-Glycero-3-Phosphocholine [cytosol] → ADP [cytosol] + H+ [cytosol] + Pi [cytosol] + 1-Arachidonoyl-Glycero-3-Phosphocholine [extracellular]
   Genes: ABCB4 or ATP8B1 or ATP8B2 or ABCA1 or ATP10A
   Evidence: PMID 9070263, 11355874, 25947375 Closed in the default model.

3821. Transport of 1-Arachidonoyl-Glycero-3-Phosphocholine, Vescicular
   1-Arachidonoyl-Glycero-3-Phosphocholine [extracellular] → 1-Arachidonoyl-Glycero-3-Phosphocholine [cytosol]
   Evidence: PMID 10856719 Closed in the default model.

3822. Transport of 1-Docosahexaenoylglycerophosphocholine, EC 3.6.3.44, 3.6.3.1
   ATP [cytosol] + H2O [cytosol] + 1-Docosahexaenoylglycerophosphocholine [cytosol] → ADP [cytosol] + H+ [cytosol] + Pi [cytosol] + 1-Docosahexaenoylglycerophosphocholine [extracellular]
   Genes: ABCB4 or ATP8B1 or ATP8B2 or ABCA1 or ATP10A
   Evidence: PMID 9070263, 11355874, 25947375 Closed in the default model.

3823. Transport of 1-Docosahexaenoylglycerophosphocholine, Vescicular
   1-Docosahexaenoylglycerophosphocholine [extracellular] → 1-Docosahexaenoylglycerophosphocholine [cytosol]
   Evidence: PMID 10856719 Closed in the default model.

3824. Transport of 1-Eicosadienoylglycerophosphocholine (Delta 11, 14), EC 3.6.3.44, 3.6.3.1
   ATP [cytosol] + H2O [cytosol] + 1-Eicosadienoylglycerophosphocholine (Delta 11,14) [cytosol] → ADP [cytosol] + H+ [cytosol] + Pi [cytosol] + 1-Eicosadienoylglycerophosphocholine (Delta 11,14) [extracellular]
   Genes: ABCB4 or ATP8B1 or ATP8B2 or ABCA1 or ATP10A
   Evidence: PMID 9070263, 11355874, 25947375 Closed in the default model.

3825. Transport of 1-Eicosadienoylglycerophosphocholine (Delta 11, 14), Vescicular
   1-Eicosadienoylglycerophosphocholine (Delta 11,14) [extracellular] → 1-Eicosadienoylglycerophosphocholine (Delta 11,14) [cytosol]
   Evidence: PMID 10856719 Closed in the default model.

3826. Transport of 1-Eicosatrienoylglycerophosphocholine (Delta 11, 14, 17), EC 3.6.3.44, 3.6.3.1
   ATP [cytosol] + H2O [cytosol] + 1-Eicosatrienoylglycerophosphocholine (Delta 11, 14, 17) [cytosol] → ADP [cytosol] + H+ [cytosol] + Pi [cytosol] + 1-Eicosatrienoylglycerophosphocholine (Delta 11, 14, 17) [extracellular]
   Genes: ABCB4 or ATP8B1 or ATP8B2 or ABCA1 or ATP10A
   Evidence: PMID 9070263, 11355874, 25947375 Closed in the default model.

3827. Transport of 1-Eicosatrienoylglycerophosphocholine (Delta 11, 14, 17), Vescicular
   1-Eicosatrienoylglycerophosphocholine (Delta 11, 14, 17) [extracellular] → 1-Eicosatrienoylglycerophosphocholine (Delta 11, 14, 17) [cytosol]
   Evidence: PMID 10856719 Closed in the default model.

3828. Transport of 1-Heptadecanoylglycerophosphocholine, EC 3.6.3.44, 3.6.3.1
   ATP [cytosol] + H2O [cytosol] + 1-Heptadecanoylglycerophosphocholine [cytosol] → ADP [cytosol] + H+ [cytosol] + Pi [cytosol] + 1-Heptadecanoylglycerophosphocholine [extracellular]
   Genes: ABCB4 or ATP8B1 or ATP8B2 or ABCA1 or ATP10A
   Evidence: PMID 9070263, 11355874, 25947375 Closed in the default model.

3829. Transport of 1-Heptadecanoylglycerophosphocholine, Vescicular
   1-Heptadecanoylglycerophosphocholine [extracellular] → 1-Heptadecanoylglycerophosphocholine [cytosol]
   Evidence: PMID 10856719 Closed in the default model.

3830. Transport of 1-Linoleoylglycerophosphocholine (Delta 9, 12), EC 3.6.3.44, 3.6.3.1
   ATP [cytosol] + H2O [cytosol] + 1-Linoleoylglycerophosphocholine (Delta 9,12) [cytosol] → ADP [cytosol] + H+ [cytosol] + Pi [cytosol] + 1-Linoleoylglycerophosphocholine (Delta 9,12) [extracellular]
   Genes: ABCB4 or ATP8B1 or ATP8B2 or ABCA1 or ATP10A
   Evidence: PMID 9070263, 11355874, 25947375 Closed in the default model.

3831. Transport of 1-Linoleoylglycerophosphocholine (Delta 9, 12), Vescicular, EC 3.6.3.44, 3.6.3.1
   1-Linoleoylglycerophosphocholine (Delta 9,12) [extracellular] → 1-Linoleoylglycerophosphocholine (Delta 9,12) [cytosol]
   Evidence: PMID 10856719 Closed in the default model.

3832. Transport of 1-Myristoylglycerophosphocholine, EC 3.6.3.44, 3.6.3.1
   ATP [cytosol] + H2O [cytosol] + 1-Myristoylglycerophosphocholine [cytosol] → ADP [cytosol] + H+ [cytosol] + Pi [cytosol] + 1-Myristoylglycerophosphocholine [extracellular]
   Genes: ABCB4 or ATP8B1 or ATP8B2 or ABCA1 or ATP10A
   Evidence: PMID 9070263, 11355874, 25947375 Closed in the default model.

3833. Transport of 1-Myristoylglycerophosphocholine, Vescicular
   1-Myristoylglycerophosphocholine [extracellular] → 1-Myristoylglycerophosphocholine [cytosol]
   Evidence: PMID 10856719 Closed in the default model.

3834. Transport of 1-Pentadecanoylglycerophosphocholine, Sn1-Lpc (15:0), EC 3.6.3.44, 3.6.3.1
   ATP [cytosol] + H2O [cytosol] + 1-Pentadecanoylglycerophosphocholine, Sn1-Lpc (15:0) [cytosol] → ADP [cytosol] + H+ [cytosol] + Pi [cytosol] + 1-Pentadecanoylglycerophosphocholine, Sn1-Lpc (15:0) [extracellular]
   Genes: ABCB4 or ATP8B1 or ATP8B2 or ABCA1 or ATP10A
   Evidence: PMID 9070263, 11355874, 25947375 Closed in the default model.

3835. Transport of 1-Pentadecanoylglycerophosphocholine, Sn1-Lpc (15:0), Vescicular
   1-Pentadecanoylglycerophosphocholine, Sn1-Lpc (15:0) [extracellular] → 1-Pentadecanoylglycerophosphocholine, Sn1-Lpc (15:0) [cytosol]
   Evidence: PMID 10856719 Closed in the default model.

3836. Transport of 1-Octadeca-Trienoylglycerophosphocholine, Sn1-Lpc (18:3, Delta 9, 12, 15), EC 3.6.3.44, 3.6.3.1
   ATP [cytosol] + H2O [cytosol] + 1-Octadeca-Trienoylglycerophosphocholine, Sn1-Lpc (18:3, Delta 9, 12, 15) [cytosol] → ADP [cytosol] + H+ [cytosol] + Pi [cytosol] + 1-Octadeca-Trienoylglycerophosphocholine, Sn1-Lpc (18:3, Delta 9, 12, 15) [extracellular]
   Genes: ABCB4 or ATP8B1 or ATP8B2 or ABCA1 or ATP10A
   Evidence: PMID 9070263, 11355874, 25947375 Closed in the default model.

3837. Transport of 1-Octadeca-Trienoylglycerophosphocholine, Sn1-Lpc (18:3, Delta 9, 12, 15), Vescicular
   1-Octadeca-Trienoylglycerophosphocholine, Sn1-Lpc (18:3, Delta 9, 12, 15) [extracellular] → 1-Octadeca-Trienoylglycerophosphocholine, Sn1-Lpc (18:3, Delta 9, 12, 15) [cytosol]
   Evidence: PMID 10856719 Closed in the default model.

3838. Transport of 1-Octadeca-Trienoylglycerophosphocholine, Sn1-Lpc (18:3, Delta 6, 9, 12), EC 3.6.3.44, 3.6.3.1
   ATP [cytosol] + H2O [cytosol] + 1-Octadeca-Trienoylglycerophosphocholine, Sn1-Lpc (18:3, Delta 6, 9, 12) [cytosol] → ADP [cytosol] + H+ [cytosol] + Pi [cytosol] + 1-Octadeca-Trienoylglycerophosphocholine, Sn1-Lpc (18:3, Delta 6, 9, 12) [extracellular]
   Genes: ABCB4 or ATP8B1 or ATP8B2 or ABCA1 or ATP10A
   Evidence: PMID 9070263, 11355874, 25947375 Closed in the default model.

3839. Transport of 1-Octadeca-Trienoylglycerophosphocholine, Sn1-Lpc (18:3, Delta 6, 9, 12), Vescicular
   1-Octadeca-Trienoylglycerophosphocholine, Sn1-Lpc (18:3, Delta 6, 9, 12) [extracellular] → 1-Octadeca-Trienoylglycerophosphocholine, Sn1-Lpc (18:3, Delta 6, 9, 12) [cytosol]
   Evidence: PMID 10856719 Closed in the default model.

3840. Transport of 1-NoNADecanoylglycerophosphocholine, Sn1-Lpc (19:0), EC 3.6.3.44, 3.6.3.1
   ATP [cytosol] + H2O [cytosol] + 1-Nonadecanoylglycerophosphocholine, Sn1-Lpc (19:0) [cytosol] → ADP [cytosol] + H+ [cytosol] + Pi [cytosol] + 1-Nonadecanoylglycerophosphocholine, Sn1-Lpc (19:0) [extracellular]
   Genes: ABCB4 or ATP8B1 or ATP8B2 or ABCA1 or ATP10A
   Evidence: PMID 9070263, 11355874, 25947375 Closed in the default model.

3841. Transport of 1-NoNADecanoylglycerophosphocholine, Sn1-Lpc (19:0), Vescicular, EC 3.6.3.44, 3.6.3.1
   1-Nonadecanoylglycerophosphocholine, Sn1-Lpc (19:0) [extracellular] → 1-Nonadecanoylglycerophosphocholine, Sn1-Lpc (19:0) [cytosol]
   Evidence: PMID 10856719 Closed in the default model.

3842. Transport of 1-Eicosenoylglycerophosphocholine (Delta 11) , Sn1-Lpc (20:1), EC 3.6.3.44, 3.6.3.1
   ATP [cytosol] + H2O [cytosol] + 1-Eicosenoylglycerophosphocholine (Delta 11) ,Sn1-Lpc (20:1) [cytosol] → ADP [cytosol] + H+ [cytosol] + Pi [cytosol] + 1-Eicosenoylglycerophosphocholine (Delta 11) ,Sn1-Lpc (20:1) [extracellular]
   Genes: ABCB4 or ATP8B1 or ATP8B2 or ABCA1 or ATP10A
   Evidence: PMID 9070263, 11355874, 25947375 Closed in the default model.

3843. Transport of 1-Eicosenoylglycerophosphocholine (Delta 11) , Sn1-Lpc (20:1), Vescicular, EC 3.6.3.44, 3.6.3.1
   1-Eicosenoylglycerophosphocholine (Delta 11) ,Sn1-Lpc (20:1) [extracellular] → 1-Eicosenoylglycerophosphocholine (Delta 11) ,Sn1-Lpc (20:1) [cytosol]
   Evidence: PMID 10856719 Closed in the default model.

3844. Transport of 1-Dihomo-Linolenoylglycerophosphocholine (20:3, Delta 8, 11, 14), Lysopc A C20:3, EC 3.6.3.44, 3.6.3.1
   ATP [cytosol] + H2O [cytosol] + 1-Dihomo-Linolenoylglycerophosphocholine (20:3, Delta 8, 11, 14), Lysopc A C20:3 [cytosol] → ADP [cytosol] + H+ [cytosol] + Pi [cytosol] + 1-Dihomo-Linolenoylglycerophosphocholine (20:3, Delta 8, 11, 14), Lysopc A C20:3 [extracellular]
   Genes: ABCB4 or ATP8B1 or ATP8B2 or ABCA1 or ATP10A
   Evidence: PMID 9070263, 11355874, 25947375 Closed in the default model.

3845. Transport of 1-Dihomo-Linolenoylglycerophosphocholine (20:3, Delta 8, 11, 14), Lysopc A C20:3, Vescicular, EC 3.6.3.44, 3.6.3.1
   1-Dihomo-Linolenoylglycerophosphocholine (20:3, Delta 8, 11, 14), Lysopc A C20:3 [extracellular] → 1-Dihomo-Linolenoylglycerophosphocholine (20:3, Delta 8, 11, 14), Lysopc A C20:3 [cytosol]
   Evidence: PMID 10856719 Closed in the default model.

3846. Transport of 1-Eicosatetraenoylglycerophosphocholine (Delta 8, 11, 14, 17), Sn1-Lpc (20:4), EC 3.6.3.44, 3.6.3.1
   ATP [cytosol] + H2O [cytosol] + 1-Eicosatetraenoylglycerophosphocholine (Delta 8, 11, 14, 17), Sn1-Lpc (20:4) [cytosol] → ADP [cytosol] + H+ [cytosol] + Pi [cytosol] + 1-Eicosatetraenoylglycerophosphocholine (Delta 8, 11, 14, 17), Sn1-Lpc (20:4) [extracellular]
   Genes: ABCB4 or ATP8B1 or ATP8B2 or ABCA1 or ATP10A
   Evidence: PMID 9070263, 11355874, 25947375 Closed in the default model.

3847. Transport of 1-Eicosatetraenoylglycerophosphocholine (Delta 8, 11, 14, 17), Sn1-Lpc (20:4), Vescicular, EC 3.6.3.44, 3.6.3.1
   1-Eicosatetraenoylglycerophosphocholine (Delta 8, 11, 14, 17), Sn1-Lpc (20:4) [extracellular] → 1-Eicosatetraenoylglycerophosphocholine (Delta 8, 11, 14, 17), Sn1-Lpc (20:4) [cytosol]
   Evidence: PMID 10856719 Closed in the default model.

3848. Transport of 1-Eicosapentenoylglycerophosphocholine (Delta 5, 8, 11, 14, 17), Sn1-Lpc (20:5), EC 3.6.3.44, 3.6.3.1
   ATP [cytosol] + H2O [cytosol] + 1-Eicosapentenoylglycerophosphocholine (Delta 5, 8, 11, 14, 17), Sn1-Lpc (20:5) [cytosol] → ADP [cytosol] + H+ [cytosol] + Pi [cytosol] + 1-Eicosapentenoylglycerophosphocholine (Delta 5, 8, 11, 14, 17), Sn1-Lpc (20:5) [extracellular]
   Genes: ABCB4 or ATP8B1 or ATP8B2 or ABCA1 or ATP10A
   Evidence: PMID 9070263, 11355874, 25947375 Closed in the default model.

3849. Transport of 1-Eicosapentenoylglycerophosphocholine (Delta 5, 8, 11, 14, 17), Sn1-Lpc (20:5), Vescicular, EC 3.6.3.44, 3.6.3.1
   1-Eicosapentenoylglycerophosphocholine (Delta 5, 8, 11, 14, 17), Sn1-Lpc (20:5) [extracellular] → 1-Eicosapentenoylglycerophosphocholine (Delta 5, 8, 11, 14, 17), Sn1-Lpc (20:5) [cytosol]
   Evidence: PMID 10856719 Closed in the default model.

3850. Transport of 1-Docosatetraenoylglycerophosphocholine (Delta 7, 10, 13, 16), Sn1-Lpc (22:4), EC 3.6.3.44, 3.6.3.1
   ATP [cytosol] + H2O [cytosol] + 1-Docosatetraenoylglycerophosphocholine (Delta 7, 10, 13, 16), Sn1-Lpc (22:4) [cytosol] → ADP [cytosol] + H+ [cytosol] + Pi [cytosol] + 1-Docosatetraenoylglycerophosphocholine (Delta 7, 10, 13, 16), Sn1-Lpc (22:4) [extracellular]
   Genes: ABCB4 or ATP8B1 or ATP8B2 or ABCA1 or ATP10A
   Evidence: PMID 9070263, 11355874, 25947375 Closed in the default model.

3851. Transport of 1-Docosatetraenoylglycerophosphocholine (Delta 7, 10, 13, 16), Sn1-Lpc (22:4), Vescicular, EC 3.6.3.44, 3.6.3.1
   1-Docosatetraenoylglycerophosphocholine (Delta 7, 10, 13, 16), Sn1-Lpc (22:4) [extracellular] → 1-Docosatetraenoylglycerophosphocholine (Delta 7, 10, 13, 16), Sn1-Lpc (22:4) [cytosol]
   Evidence: PMID 10856719 Closed in the default model.

3852. Transport of 1-Docosapentenoylglycerophosphocholine (Delta 7, 10, 13, 16, 19), Sn1-Lpc (22:5)-W3, EC 3.6.3.44, 3.6.3.1
   ATP [cytosol] + H2O [cytosol] + 1-Docosapentenoylglycerophosphocholine (Delta 7, 10, 13, 16, 19), Sn1-Lpc (22:5)-W3 [cytosol] → ADP [cytosol] + H+ [cytosol] + Pi [cytosol] + 1-Docosapentenoylglycerophosphocholine (Delta 7, 10, 13, 16, 19), Sn1-Lpc (22:5)-W3 [extracellular]
   Genes: ABCB4 or ATP8B1 or ATP8B2 or ABCA1 or ATP10A
   Evidence: PMID 9070263, 11355874, 25947375 Closed in the default model.

3853. Transport of 1-Docosapentenoylglycerophosphocholine (Delta 7, 10, 13, 16, 19), Sn1-Lpc (22:5)-W3, Vescicular, EC 3.6.3.44, 3.6.3.1
   1-Docosapentenoylglycerophosphocholine (Delta 7, 10, 13, 16, 19), Sn1-Lpc (22:5)-W3 [extracellular] → 1-Docosapentenoylglycerophosphocholine (Delta 7, 10, 13, 16, 19), Sn1-Lpc (22:5)-W3 [cytosol]
   Evidence: PMID 10856719 Closed in the default model.

3854. Transport of 1-Docosapentenoylglycerophosphocholine (Delta 4, 7, 10, 13, 16), Sn1-Lpc (22:5)-W6, EC 3.6.3.44, 3.6.3.1
   ATP [cytosol] + H2O [cytosol] + 1-Docosapentenoylglycerophosphocholine (Delta 4, 7, 10, 13, 16), Sn1-Lpc (22:5)-W6 [cytosol] → ADP [cytosol] + H+ [cytosol] + Pi [cytosol] + 1-Docosapentenoylglycerophosphocholine (Delta 4, 7, 10, 13, 16), Sn1-Lpc (22:5)-W6 [extracellular]
   Genes: ABCB4 or ATP8B1 or ATP8B2 or ABCA1 or ATP10A
   Evidence: PMID 9070263, 11355874, 25947375 Closed in the default model.

3855. Transport of 1-Docosapentenoylglycerophosphocholine (Delta 4, 7, 10, 13, 16), Sn1-Lpc (22:5)-W6, Vescicular, EC 3.6.3.44, 3.6.3.1
   1-Docosapentenoylglycerophosphocholine (Delta 4, 7, 10, 13, 16), Sn1-Lpc (22:5)-W6 [extracellular] → 1-Docosapentenoylglycerophosphocholine (Delta 4, 7, 10, 13, 16), Sn1-Lpc (22:5)-W6 [cytosol]
   Evidence: PMID 10856719 Closed in the default model.

3856. Transport of 1-Lignocericylglycerophosphocholine (24:0), Lysopc A C24, EC 3.6.3.44, 3.6.3.1
   ATP [cytosol] + H2O [cytosol] + 1-Lignocericylglycerophosphocholine (24:0), Lysopc A C24 [cytosol] → ADP [cytosol] + H+ [cytosol] + Pi [cytosol] + 1-Lignocericylglycerophosphocholine (24:0), Lysopc A C24 [extracellular]
   Genes: ABCB4 or ATP8B1 or ATP8B2 or ABCA1 or ATP10A
   Evidence: PMID 9070263, 11355874, 25947375 Closed in the default model.

3857. Transport of 1-Lignocericylglycerophosphocholine (24:0), Lysopc A C24, Vescicular, EC 3.6.3.44, 3.6.3.1
   1-Lignocericylglycerophosphocholine (24:0), Lysopc A C24 [extracellular] → 1-Lignocericylglycerophosphocholine (24:0), Lysopc A C24 [cytosol]
   Evidence: PMID 10856719 Closed in the default model.

3858. Transport of 1-Oleoylglycerophosphocholine (Delta 9), EC 3.6.3.44, 3.6.3.1
   ATP [cytosol] + H2O [cytosol] + 1-Oleoylglycerophosphocholine (Delta 9) [cytosol] → ADP [cytosol] + H+ [cytosol] + Pi [cytosol] + 1-Oleoylglycerophosphocholine (Delta 9) [extracellular]
   Genes: ABCB4 or ATP8B1 or ATP8B2 or ABCA1 or ATP10A
   Evidence: PMID 9070263, 11355874, 25947375 Closed in the default model.

3859. Transport of 1-Oleoylglycerophosphocholine (Delta 9), Vescicular, EC 3.6.3.44, 3.6.3.1
   1-Oleoylglycerophosphocholine (Delta 9) [extracellular] → 1-Oleoylglycerophosphocholine (Delta 9) [cytosol]
   Evidence: PMID 10856719 Closed in the default model.

3860. Transport of 1-Palmitoleoylglycerophosphocholine (Delta 9), EC 3.6.3.44, 3.6.3.1
   ATP [cytosol] + H2O [cytosol] + 1-Palmitoleoylglycerophosphocholine (Delta 9) [cytosol] → ADP [cytosol] + H+ [cytosol] + Pi [cytosol] + 1-Palmitoleoylglycerophosphocholine (Delta 9) [extracellular]
   Genes: ABCB4 or ATP8B1 or ATP8B2 or ABCA1 or ATP10A
   Evidence: PMID 9070263, 11355874, 25947375 Closed in the default model.

3861. Transport of 1-Palmitoleoylglycerophosphocholine (Delta 9), Vescicular, EC 3.6.3.44, 3.6.3.1
   1-Palmitoleoylglycerophosphocholine (Delta 9) [extracellular] → 1-Palmitoleoylglycerophosphocholine (Delta 9) [cytosol]
   Evidence: PMID 10856719 Closed in the default model.

3862. Transport of 1-Stearoylglycerophosphocholine, EC 3.6.3.44, 3.6.3.1
   ATP [cytosol] + H2O [cytosol] + 1-Stearoylglycerophosphocholine [cytosol] → ADP [cytosol] + H+ [cytosol] + Pi [cytosol] + 1-Stearoylglycerophosphocholine [extracellular]
   Genes: ABCB4 or ATP8B1 or ATP8B2 or ABCA1 or ATP10A
   Evidence: PMID 9070263, 11355874, 25947375 Closed in the default model.

3863. Transport of 1-Stearoylglycerophosphocholine, Vescicular, EC 3.6.3.44, 3.6.3.1
   1-Stearoylglycerophosphocholine [extracellular] → 1-Stearoylglycerophosphocholine [cytosol]
   Evidence: PMID 10856719 Closed in the default model.

3864. Transport of 1-Didecanoylglycerophosphoethanolamine (C12:0 Pe), EC 3.6.3.1
   ATP [cytosol] + H2O [cytosol] + 1-Didecanoylglycerophosphoethanolamine (C12:0 Pe) [cytosol] → ADP [cytosol] + H+ [cytosol] + Pi [cytosol] + 1-Didecanoylglycerophosphoethanolamine (C12:0 Pe) [extracellular]
   Genes: ATP11A or ATP11C
   Evidence: PMID 25947375 Closed in the default model.

3865. Transport of 1-Didecanoylglycerophosphoethanolamine (C12:0 Pe), Vescicular, EC 3.6.3.44, 3.6.3.1
   1-Didecanoylglycerophosphoethanolamine (C12:0 Pe) [extracellular] → 1-Didecanoylglycerophosphoethanolamine (C12:0 Pe) [cytosol]
   Evidence: PMID 10856719 Closed in the default model.

3866. Transport of 1-Tridecanoylglycerophosphoethanolamine (C13:0 Pe), EC 3.6.3.1
   ATP [cytosol] + H2O [cytosol] + 1-Tridecanoylglycerophosphoethanolamine (C13:0 Pe) [cytosol] → ADP [cytosol] + H+ [cytosol] + Pi [cytosol] + 1-Tridecanoylglycerophosphoethanolamine (C13:0 Pe) [extracellular]
   Genes: ATP11A or ATP11C
   Evidence: PMID 25947375 Closed in the default model.

3867. Transport of 1-Tridecanoylglycerophosphoethanolamine (C13:0 Pe), Vescicular, EC 3.6.3.44, 3.6.3.1
   1-Tridecanoylglycerophosphoethanolamine (C13:0 Pe) [extracellular] → 1-Tridecanoylglycerophosphoethanolamine (C13:0 Pe) [cytosol]
   Evidence: PMID 10856719 Closed in the default model.

3868. Transport of 1-Myristoylglycerophosphoethanolamine (C14:0 Pe), EC 3.6.3.1
   ATP [cytosol] + H2O [cytosol] + 1-Myristoylglycerophosphoethanolamine (C14:0 Pe) [cytosol] → ADP [cytosol] + H+ [cytosol] + Pi [cytosol] + 1-Myristoylglycerophosphoethanolamine (C14:0 Pe) [extracellular]
   Genes: ATP11A or ATP11C
   Evidence: PMID 25947375 Closed in the default model.

3869. Transport of 1-Myristoylglycerophosphoethanolamine (C14:0 Pe), Vescicular, EC 3.6.3.44, 3.6.3.1
   1-Myristoylglycerophosphoethanolamine (C14:0 Pe) [extracellular] → 1-Myristoylglycerophosphoethanolamine (C14:0 Pe) [cytosol]
   Evidence: PMID 10856719 Closed in the default model.

3870. Transport of 1-Pentadecanoylglycerophosphoethanolamine (C15:0 Pe), EC 3.6.3.1
   ATP [cytosol] + H2O [cytosol] + 1-Pentadecanoylglycerophosphoethanolamine (C15:0 Pe) [cytosol] → ADP [cytosol] + H+ [cytosol] + Pi [cytosol] + 1-Pentadecanoylglycerophosphoethanolamine (C15:0 Pe) [extracellular]
   Genes: ATP11A or ATP11C
   Evidence: PMID 25947375 Closed in the default model.

3871. Transport of 1-Pentadecanoylglycerophosphoethanolamine (C15:0 Pe), Vescicular, EC 3.6.3.44, 3.6.3.1
   1-Pentadecanoylglycerophosphoethanolamine (C15:0 Pe) [extracellular] → 1-Pentadecanoylglycerophosphoethanolamine (C15:0 Pe) [cytosol]
   Evidence: PMID 10856719 Closed in the default model.

3872. Transport of 1-Hexadecenoylglycerophosphoethanolamine (C16:1 Pe, Delta 9), EC 3.6.3.1
   ATP [cytosol] + H2O [cytosol] + 1-Hexadecenoylglycerophosphoethanolamine (C16:1 Pe, Delta 9) [cytosol] → ADP [cytosol] + H+ [cytosol] + Pi [cytosol] + 1-Hexadecenoylglycerophosphoethanolamine (C16:1 Pe, Delta 9) [extracellular]
   Genes: ATP11A or ATP11C
   Evidence: PMID 25947375 Closed in the default model.

3873. Transport of 1-Hexadecenoylglycerophosphoethanolamine (C16:1 Pe, Delta 9), Vescicular, EC 3.6.3.44, 3.6.3.1
   1-Hexadecenoylglycerophosphoethanolamine (C16:1 Pe, Delta 9) [extracellular] → 1-Hexadecenoylglycerophosphoethanolamine (C16:1 Pe, Delta 9) [cytosol]
   Evidence: PMID 10856719 Closed in the default model.

3874. Transport of 1-Heptadecanoylglycerophosphoethanolamine (C17:0 Pe), EC 3.6.3.1
   ATP [cytosol] + H2O [cytosol] + 1-Heptadecanoylglycerophosphoethanolamine (C17:0 Pe) [cytosol] → ADP [cytosol] + H+ [cytosol] + Pi [cytosol] + 1-Heptadecanoylglycerophosphoethanolamine (C17:0 Pe) [extracellular]
   Genes: ATP11A or ATP11C
   Evidence: PMID 25947375 Closed in the default model.

3875. Transport of 1-Heptadecanoylglycerophosphoethanolamine (C17:0 Pe), Vescicular, EC 3.6.3.44, 3.6.3.1
   1-Heptadecanoylglycerophosphoethanolamine (C17:0 Pe) [extracellular] → 1-Heptadecanoylglycerophosphoethanolamine (C17:0 Pe) [cytosol]
   Evidence: PMID 10856719 Closed in the default model.

3876. 1-Eicosatrienoylglycerophosphoethanolamine (Delta 11, 14, 17), Lpe (20:3), EC 3.6.3.1
   ATP [cytosol] + H2O [cytosol] + 1-Eicosatrienoylglycerophosphoethanolamine (Delta 11, 14, 17), Lpe (20:3) [cytosol] → ADP [cytosol] + H+ [cytosol] + Pi [cytosol] + 1-Eicosatrienoylglycerophosphoethanolamine (Delta 11, 14, 17), Lpe (20:3) [extracellular]
   Genes: ATP11A or ATP11C
   Evidence: PMID 25947375 Closed in the default model.

3877. 1-Eicosatrienoylglycerophosphoethanolamine (Delta 11, 14, 17), Lpe (20:3), Vescicular, EC 3.6.3.44, 3.6.3.1
   1-Eicosatrienoylglycerophosphoethanolamine (Delta 11, 14, 17), Lpe (20:3) [extracellular] → 1-Eicosatrienoylglycerophosphoethanolamine (Delta 11, 14, 17), Lpe (20:3) [cytosol]
   Evidence: PMID 10856719 Closed in the default model.

3878. Transport of 1-Docosahexenoylglyceroethanolamine (Delta 4, 7, 10, 13, 16, 19), Lpe (22:6), EC 3.6.3.1
   ATP [cytosol] + H2O [cytosol] + 1-Docosahexenoylglyceroethanolamine (Delta 4, 7, 10, 13, 16, 19), Lpe (22:6) [cytosol] → ADP [cytosol] + H+ [cytosol] + Pi [cytosol] + 1-Docosahexenoylglyceroethanolamine (Delta 4, 7, 10, 13, 16, 19), Lpe (22:6) [extracellular]
   Genes: ATP11A or ATP11C
   Evidence: PMID 25947375 Closed in the default model.

3879. Transport of 1-Docosahexenoylglyceroethanolamine (Delta 4, 7, 10, 13, 16, 19), Lpe (22:6), Vescicular, EC 3.6.3.44, 3.6.3.1
   1-Docosahexenoylglyceroethanolamine (Delta 4, 7, 10, 13, 16, 19), Lpe (22:6) [extracellular] → 1-Docosahexenoylglyceroethanolamine (Delta 4, 7, 10, 13, 16, 19), Lpe (22:6) [cytosol]
   Evidence: PMID 10856719 Closed in the default model.

3880. Transport of 2-Linoleoylglycerophosphoethanolamine, EC 3.6.3.1
   ATP [cytosol] + H2O [cytosol] + 2-Linoleoylglycerophosphoethanolamine [cytosol] → ADP [cytosol] + H+ [cytosol] + Pi [cytosol] + 2-Linoleoylglycerophosphoethanolamine [extracellular]
   Genes: ATP11A or ATP11C
   Evidence: PMID 25947375 Closed in the default model.

3881. Transport of 2-Linoleoylglycerophosphoethanolamine, Vescicular, EC 3.6.3.44, 3.6.3.1
   2-Linoleoylglycerophosphoethanolamine [extracellular] → 2-Linoleoylglycerophosphoethanolamine [cytosol]
   Evidence: PMID 10856719 Closed in the default model.

3882. Transport of 1-Arachidonoyl-Sn-Glycero-3-Phosphoethanolamine, EC 3.6.3.1
   ATP [cytosol] + H2O [cytosol] + 1-Arachidonoyl-Sn-Glycero-3-Phosphoethanolamine [cytosol] → ADP [cytosol] + H+ [cytosol] + Pi [cytosol] + 1-Arachidonoyl-Sn-Glycero-3-Phosphoethanolamine [extracellular]
   Genes: ATP11A or ATP11C
   Evidence: PMID 25947375 Closed in the default model.

3883. Transport of 1-Arachidonoyl-Sn-Glycero-3-Phosphoethanolamine, Vescicular, EC 3.6.3.44, 3.6.3.1
   1-Arachidonoyl-Sn-Glycero-3-Phosphoethanolamine [extracellular] → 1-Arachidonoyl-Sn-Glycero-3-Phosphoethanolamine [cytosol]
   Evidence: PMID 10856719 Closed in the default model.

3884. Transport of 1-Dihomo-Linolenoylglycerophosphoethanolamine (20:3, Delta 8, 11, 14), EC 3.6.3.1
   ATP [cytosol] + H2O [cytosol] + 1-Dihomo-Linolenoylglycerophosphoethanolamine (20:3, Delta 8, 11, 14) [cytosol] → ADP [cytosol] + H+ [cytosol] + Pi [cytosol] + 1-Dihomo-Linolenoylglycerophosphoethanolamine (20:3, Delta 8, 11, 14) [extracellular]
   Genes: ATP11A or ATP11C
   Evidence: PMID 25947375 Closed in the default model.

3885. Transport of 1-Dihomo-Linolenoylglycerophosphoethanolamine (20:3, Delta 8, 11, 14), Vescicular, EC 3.6.3.44, 3.6.3.1
   1-Dihomo-Linolenoylglycerophosphoethanolamine (20:3, Delta 8, 11, 14) [extracellular] → 1-Dihomo-Linolenoylglycerophosphoethanolamine (20:3, Delta 8, 11, 14) [cytosol]
   Evidence: PMID 10856719 Closed in the default model.

3886. Transport of 1-Linoleoylglycerophosphoethanolamine (Delta 9, 12), EC 3.6.3.1
   ATP [cytosol] + H2O [cytosol] + 1-Linoleoylglycerophosphoethanolamine (Delta 9,12) [cytosol] → ADP [cytosol] + H+ [cytosol] + Pi [cytosol] + 1-Linoleoylglycerophosphoethanolamine (Delta 9,12) [extracellular]
   Genes: ATP11A or ATP11C
   Evidence: PMID 25947375 Closed in the default model.

3887. Transport of 1-Linoleoylglycerophosphoethanolamine (Delta 9, 12), Vescicular, EC 3.6.3.44, 3.6.3.1
   1-Linoleoylglycerophosphoethanolamine (Delta 9,12) [extracellular] → 1-Linoleoylglycerophosphoethanolamine (Delta 9,12) [cytosol]
   Evidence: PMID 10856719 Closed in the default model.

3888. Transport of 1-Palmitoylglycerophosphoethanolamine, EC 3.6.3.1
   ATP [cytosol] + H2O [cytosol] + 1-Palmitoylglycerophosphoethanolamine [cytosol] → ADP [cytosol] + H+ [cytosol] + Pi [cytosol] + 1-Palmitoylglycerophosphoethanolamine [extracellular]
   Genes: ATP11A or ATP11C
   Evidence: PMID 25947375 Closed in the default model.

3889. Transport of 1-Palmitoylglycerophosphoethanolamine, Vescicular, EC 3.6.3.1
   1-Palmitoylglycerophosphoethanolamine [extracellular] → 1-Palmitoylglycerophosphoethanolamine [cytosol]
   Evidence: PMID 10856719 Closed in the default model.

3890. Transport of 1-Oleoylglycerophosphoethanolamine (Delta 9), EC 3.6.3.1
   ATP [cytosol] + H2O [cytosol] + 1-Oleoylglycerophosphoethanolamine (Delta 9) [cytosol] → ADP [cytosol] + H+ [cytosol] + Pi [cytosol] + 1-Oleoylglycerophosphoethanolamine (Delta 9) [extracellular]
   Genes: ATP11A or ATP11C
   Evidence: PMID 25947375 Closed in the default model.

3891. Transport of 1-Oleoylglycerophosphoethanolamine (Delta 9), Vescicular, EC 3.6.3.1
   1-Oleoylglycerophosphoethanolamine (Delta 9) [extracellular] → 1-Oleoylglycerophosphoethanolamine (Delta 9) [cytosol]
   Evidence: PMID 10856719 Closed in the default model.

3892. Transport of 1-Palmitoylglycerophosphocholine, EC 3.6.3.44, 3.6.3.1
   ATP [cytosol] + H2O [cytosol] + 1-Palmitoylglycerophosphocholine [cytosol] → ADP [cytosol] + H+ [cytosol] + Pi [cytosol] + 1-Palmitoylglycerophosphocholine [extracellular]
   Genes: ABCB4 or ATP8B1 or ATP8B2 or ABCA1 or ATP10A
   Evidence: PMID 9070263, 11355874, 25947375 Closed in the default model.

3893. Transport of 1-Palmitoylglycerophosphocholine, Vescicular, EC 3.6.3.44, 3.6.3.1
   1-Palmitoylglycerophosphocholine [extracellular] → 1-Palmitoylglycerophosphocholine [cytosol]
   Evidence: PMID 10856719 Closed in the default model.

3894. Transport of 1-Stearoylglycerophosphoethanolamine, EC 3.6.3.1
   ATP [cytosol] + H2O [cytosol] + 1-Stearoylglycerophosphoethanolamine [cytosol] → ADP [cytosol] + H+ [cytosol] + Pi [cytosol] + 1-Stearoylglycerophosphoethanolamine [extracellular]
   Genes: ATP11A or ATP11C
   Evidence: PMID 25947375 Closed in the default model.

3895. Transport of 1-Stearoylglycerophosphoethanolamine, Vescicular, EC 3.6.3.1
   1-Stearoylglycerophosphoethanolamine [extracellular] → 1-Stearoylglycerophosphoethanolamine [cytosol]
   Evidence: PMID 10856719 Closed in the default model.

3896. Transport of Sphingomyelin (D18:0/24:1)
   Sm (D18:0/24:1), Sphingomyelin [cytosol] → Sm (D18:0/24:1), Sphingomyelin [extracellular] Closed in the default model.

3897. Transport of Sphingomyelin (D18:0/24:1) Vescicular Transport, EC 3.6.3.1
   Sm (D18:0/24:1), Sphingomyelin [extracellular] → Sm (D18:0/24:1), Sphingomyelin [cytosol]
   Evidence: PMID 11581500, 10856719 Closed in the default model.

3898. Transport of Sphingomyelin (D18:0/24:1), Active Transport, EC 3.6.3.44
   ATP [cytosol] + H2O [cytosol] + Sm (D18:0/24:1), Sphingomyelin [cytosol] → ADP [cytosol] + H+ [cytosol] + Pi [cytosol] + Sm (D18:0/24:1), Sphingomyelin [extracellular]
   Genes: ABCB1 or ABCC1 Closed in the default model.

3899. Transport of Sphingomyelin (D18:1/14:0)
   Sm (D18:1/14:0), Sphingomyelin [cytosol] → Sm (D18:1/14:0), Sphingomyelin [extracellular] Closed in the default model.

3900. Transport of Sphingomyelin (D18:1/14:0), Vescicular Transport, EC 3.6.3.1
   Sm (D18:1/14:0), Sphingomyelin [extracellular] → Sm (D18:1/14:0), Sphingomyelin [cytosol]
   Evidence: PMID 11581500, 10856719 Closed in the default model.

3901. Transport of Sphingomyelin (D18:1/14:0), Active Transport, EC 3.6.3.44
   ATP [cytosol] + H2O [cytosol] + Sm (D18:1/14:0), Sphingomyelin [cytosol] → ADP [cytosol] + H+ [cytosol] + Pi [cytosol] + Sm (D18:1/14:0), Sphingomyelin [extracellular]
   Genes: ABCB1 or ABCC1 Closed in the default model.

3902. Transport of Sphingomyelin (D18:1/15:0)
   Sm (D18:1/15:0), Sphingomyelin [cytosol] → Sm (D18:1/15:0), Sphingomyelin [extracellular] Closed in the default model.

3903. Transport of Sphingomyelin (D18:1/15:0), Vescicular Transport, EC 3.6.3.1
   Sm (D18:1/15:0), Sphingomyelin [extracellular] → Sm (D18:1/15:0), Sphingomyelin [cytosol]
   Evidence: PMID 11581500, 10856719 Closed in the default model.

3904. Transport of Sphingomyelin (D18:1/15:0), Active Transport, EC 3.6.3.44
   ATP [cytosol] + H2O [cytosol] + Sm (D18:1/15:0), Sphingomyelin [cytosol] → ADP [cytosol] + H+ [cytosol] + Pi [cytosol] + Sm (D18:1/15:0), Sphingomyelin [extracellular]
   Genes: ABCB1 or ABCC1 Closed in the default model.

3905. Transport of Sphingomyelin (D18:1/16:0)
   Sm (D18:1/16:0), Sphingomyelin [cytosol] → Sm (D18:1/16:0), Sphingomyelin [extracellular] Closed in the default model.

3906. Transport of Sphingomyelin (D18:1/16:0), Vescicular Transport, EC 3.6.3.1
   Sm (D18:1/16:0), Sphingomyelin [extracellular] → Sm (D18:1/16:0), Sphingomyelin [cytosol]
   Evidence: PMID 11581500, 10856719 Closed in the default model.

Subsystem: Transport reactions